Glyoxylate and dicarboxylate metabolism in Faecalibacterium prausnitzii L2-6
Subsystem of Path2Models BMID000000142573, a genome-scale metabolic model of Faecalibacterium prausnitzii L2-6. It holds 9 reactions and 11 genes.
The model assigns no subsystems; reactions are grouped by the KEGG pathway of their KEGG reaction, so a group may be only a fragment of its pathway. Arrows are two-way because the pipeline did not curate directions.

- CoA + acetoacetyl-CoA(4-) <-> 2 acetyl-CoA(4-) in the intracellular. Acetyl-CoA:acetyl-CoA C-acetyltransferase (EC 2.3.1.16, 2.3.1.9), encoded by FP2_20600.
- H2O + acetyl-CoA(4-) + oxaloacetate <-> H(+) + CoA + citrate in the intracellular. acetyl-CoA:oxaloacetate C-acetyltransferase (thioester-hydrolysing) (EC 2.3.3.1, 2.3.3.3, 4.1.3.7), encoded by FP2_25350 or FP2_25360 or FP2_25370.
- H(+) + L-glutamine zwitterion + ADP + phosphate <-> NH4(+) + ATP + L-glutamate in the intracellular. L-Glutamate:ammonia ligase (ADP-forming) (EC 6.3.1.2), encoded by FP2_01720 or FP2_01730.
- H(+) + NADH(2-) + 3-hydroxypyruvate <-> D-glycerate + NAD(+) in the intracellular. D-Glycerate:NAD+ 2-oxidoreductase (EC 1.1.1.26, 1.1.1.29, 1.1.1.79, 1.1.1.81), encoded by FP2_29060.
- H(+) + 3-hydroxypyruvate + NADPH <-> D-glycerate + NADP(+) in the intracellular. D-Glycerate:NADP+ 2-oxidoreductase (EC 1.1.1.79, 1.1.1.81, 1.1.1.92), encoded by FP2_29060.
- H(+) + NADH(2-) + glycolaldehyde <-> ethylene glycol + NAD(+) in the intracellular. 1,2-Ethanediol:NAD+ oxidoreductase (EC 1.1.1.77), encoded by FP2_03020.
- pyruvate + glyoxylate <-> 4-hydroxy-2-oxoglutarate(2-) in the intracellular. 4-hydroxy-2-oxoglutarate glyoxylate-lyase (pyruvate-forming) (EC 4.1.1.3, 4.1.2.14, 4.1.3.16), encoded by FP2_23290.
- H2O + 2-phosphonatoglycolate(3-) <-> glycolate + phosphate in the intracellular. 2-Phosphoglycolate phosphohydrolase (EC 3.1.3.18), encoded by FP2_20280.
- H2O + crotonoyl-CoA(4-) <-> (R)-3-hydroxybutanoyl-CoA(4-) in the intracellular. (3R)-3-Hydroxybutanoyl-CoA hydro-lyase (EC 1.1.1.36, 4.2.1.55), encoded by FP2_20590.

Genes: FP2_20600, FP2_01720, FP2_01730, FP2_29060, FP2_23290, FP2_03020, FP2_20280, FP2_20590, FP2_25350, FP2_25360, FP2_25370